Cardiolipin Biosynthesis CL(8:0/i-12:0/i-16:0/a-21:0) (SMP0429861)

Organism: Mus musculus
Category: Metabolite Pathway / Metabolic

Summary
Cardiolipin (CL) is an important component of the inner mitochondrial membrane where it constitutes about 20% of the total lipid composition. It is essential for the optimal function of numerous enzymes that are involved in mitochondrial energy metabolism (Wikipedia). Cardiolipin biosynthesis occurs mainly in the mitochondria, but there also exists an alternative synthesis route for CDP-diacylglycerol that takes place in the endoplasmic reticulum. This second route may supplement this pathway. All membrane-localized enzymes are coloured dark green in the image. First, dihydroxyacetone phosphate (or glycerone phosphate) from glycolysis is used by the cytosolic enzyme glycerol-3-phosphate dehydrogenase [NAD(+)] to synthesize sn-glycerol 3-phosphate. Second, the mitochondrial outer membrane enzyme glycerol-3-phosphate acyltransferase esterifies an acyl-group to the sn-1 position of sn-glycerol 3-phosphate to form 1-acyl-sn-glycerol 3-phosphate (lysophosphatidic acid or LPA). Third, the enzyme 1-acyl-sn-glycerol-3-phosphate acyltransferase converts LPA into phosphatidic acid (PA or 1,2-diacyl-sn-glycerol 3-phosphate) by esterifying an acyl-group to the sn-2 position of the glycerol backbone. PA is then transferred to the inner mitochondrial membrane to continue cardiolipin synthesis. Fourth, magnesium-dependent phosphatidate cytidylyltransferase catalyzes the conversion of PA into CDP-diacylglycerol. Fifth, CDP-diacylglycerol--glycerol-3-phosphate 3-phosphatidyltransferase synthesizes phosphatidylglycerophosphate (PGP). Sixth, phosphatidylglycerophosphatase and protein-tyrosine phosphatase dephosphorylates PGP to form phosphatidylglycerol (PG). Last, cardiolipin synthase catalyzes the synthesis of cardiolipin by transferring a phosphatidyl group from a second CDP-diacylglycerol to PG. It requires a divalent metal cation cofactor.

References
PMID 3027100, PMID 3755721, PMID 3015943, PMID 1721057, PMID 16682971, PMID 16141072